AGORA 1.03 Bacteroides stercoris ATCC 43183: Aminosugar metabolism
Organism: Bacteroides stercoris ATCC 43183
17 reactions and 25 genes.

- N,N-diacetylchitobiose + H2O ⇌ 2 N-acetyl-D-glucosamine in the cytosol. Hexosaminidase (EC 3.2.1.52), encoded by 449673.7.peg.1455 or 449673.7.peg.1461 or 449673.7.peg.2245 or 449673.7.peg.2379 or 449673.7.peg.2694 or 449673.7.peg.3236 or 449673.7.peg.548.
- N-acetyl-D-glucosamine ⇌ N-acetyl-D-mannosamine in the cytosol. N-Acetylglucosamine 2-Epimerase (EC 5.1.3.8), encoded by 449673.7.peg.1658.
- N-acetyl-D-mannosamine + H2O + Phosphoenolpyruvate → N-acetylneuraminate + phosphate in the cytosol. N-acetylneuraminate synthase, encoded by 449673.7.peg.1968.
- N-acetylneuraminate → N-acetyl-D-mannosamine + pyruvate in the cytosol. N-Acetylneuraminate lyase (EC 4.1.3.3), encoded by 449673.7.peg.1657.
- H2O + UDP-N-acetyl-alpha-D-glucosamine(2-) ⇌ N-acetyl-D-mannosamine + H+ + UDP in the cytosol. UDP-N-acetyl-D-glucosamine 2-epimerase (Hydrolysis) (EC 3.2.1.183, 5.1.3.14, 5.1.3.7), encoded by 449673.7.peg.1133 or 449673.7.peg.2623 or 449673.7.peg.2629 or 449673.7.peg.896.
- N-acetyl-D-glucosamine + ATP → N-acetyl-D-glucosamine 6-phosphate(2-) + ADP + H+ in the cytosol. N-Acetylglucosamine Kinase (EC 2.7.1.59), no gene assigned.
- N-acetyl-D-glucosamine 6-phosphate(2-) + H2O → acetate + D-Glucosamine 6-phosphate in the cytosol. N-Acetylglucosamine-6-Phosphate Deacetylase (EC 3.5.1.25), encoded by 449673.7.peg.1575 or 449673.7.peg.97.
- D-Glucosamine 6-phosphate + H2O → D-Fructose 6-phosphate + Ammonium in the cytosol. Glucosamine-6-Phosphate Deaminase (EC 3.5.99.6), encoded by 449673.7.peg.1574 or 449673.7.peg.2872.
- D-Fructose 6-phosphate + L-glutamine → D-Glucosamine 6-phosphate + L-glutamate(1-) in the cytosol. Glutamine-Fructose-6-Phosphate Transaminase (EC 2.6.1.16), encoded by 449673.7.peg.2515.
- ATP + D-Glucosamine → ADP + D-Glucosamine 6-phosphate + H+ in the cytosol. Hexokinase (D-Glucosamine:ATP) (EC 2.7.1.1, 2.7.1.8), no gene assigned.
- N-Acetyl-D-glucosamine 1-phosphate + H+ + UTP → Diphosphate + UDP-N-acetyl-alpha-D-glucosamine(2-) in the cytosol. UDP-N-Acetylglucosamine Diphosphorylase (EC 2.7.7.23), no gene assigned.
- UDP-N-acetyl-alpha-D-glucosamine(2-) ⇌ UDP-N-acetyl-D-mannosamine in the cytosol. UDP-N-acetylglucosamine 2-epimerase (EC 5.1.3.14), encoded by 449673.7.peg.1133 or 449673.7.peg.2623 or 449673.7.peg.2629 or 449673.7.peg.896.
- UDP-N-acetyl-D-mannosamine + Undecaprenyl diphospho N-acetyl-glucosamine ⇌ N-Acetyl-beta-D-mannosaminyl-1,4-N-acetyl-D- glucosaminyldiphosphoundecaprenol + H+ + UDP in the cytosol. beta-1,4-N-acetylmannosaminyltransferase, encoded by 449673.7.peg.2624.
- UDP-N-acetyl-alpha-D-glucosamine(2-) ⇌ UDP-N-acetyl-D-galactosamine(2-) in the cytosol. UDP-N-Acetylglucosamine 4-Epimerase (EC 5.1.3.2, 5.1.3.7), encoded by 449673.7.peg.1097.
- (R)-3-Hydroxytetradecanoyl-[acyl-carrier protein] + UDP-N-acetyl-alpha-D-glucosamine(2-) ⇌ acyl carrier protein + UDP-3-O-(3-hydroxytetradecanoyl)-N-acetylglucosamine in the cytosol. UDP-N-acetylglucosamine acyltransferase (EC 2.3.1.129), encoded by 449673.7.peg.2152 or 449673.7.peg.3199.
- Phosphoenolpyruvate + UDP-N-acetyl-alpha-D-glucosamine(2-) ⇌ phosphate + UDP-N-acetyl-3-O-(1-carboxyvinyl)-D-glucosamine in the cytosol. UDP-N-acetylglucosamine 1-carboxyvinyltransferase (EC 2.5.1.7), encoded by 449673.7.peg.2706.
- UDP-D-galactose(2-) → UDP-D-galacto-1,4-furanose in the cytosol. UDPgalactopyranose mutase (EC 5.4.99.9), encoded by 449673.7.peg.2181.